metacyc:L-isoleucine degradation I in Pseudomonas putida KT2440
Subsystem of Pseudomonas putida KT2440 merged with RP_model_1_4 (brsynth/rptools), a genome-scale metabolic model of Pseudomonas putida KT2440. It holds 5 reactions and 5 genes.

1. R3333A5C0, EC 1.1.1.178, 1.1.1.35
   H(+) + NADH + 2-methyl-3-oxobutanoyl-CoA <=> (2S,3S)-3-hydroxy-2-methylbutanoyl-CoA + NAD(+)  (cytoplasm)
   Rhea 13281, 13282; KEGG R04203; MetaNetX MNXR100550

2. R29337EA3, EC 1.2.1.25
   CoA + (S)-3-methyl-2-oxopentanoate + NAD(+) => NADH + CO2 + 2-methylbutanoyl-CoA  (cytoplasm)
   Genes: Q88EP9_PSEPK and Q88EQ0_PSEPK and Q88EQ1_PSEPK and Q88EQ2_PSEPK
   Rhea 30907, 30908; MetaNetX MNXR102174

3. R910B980C, EC 2.6.1.42
   2-oxoglutarate + L-isoleucine <=> (S)-3-methyl-2-oxopentanoate + L-glutamate  (cytoplasm)
   Genes: Q88H54_PSEPK
   Rhea 24801, 24802; KEGG R02199; MetaNetX MNXR96228

4. RC794E782, EC 4.2.1.17
   H2O + 2-methylbut-2-enoyl-CoA => (2S,3S)-3-hydroxy-2-methylbutanoyl-CoA  (cytoplasm)
   Rhea 31119, 31120; KEGG R04204; MetaNetX MNXR97894

5. RD9A71B34, EC 2.3.1.16, 2.3.1.9
   CoA + 2-methyl-3-oxobutanoyl-CoA => acetyl-CoA + propanoyl-CoA  (cytoplasm)
   Rhea 30719, 30720; KEGG R00927; MetaNetX MNXR95195